AGORA2 Campylobacter coli 1098, a genome-scale metabolic model of Campylobacter coli 1098: subsystems with one or two reactions

- 2-Hydroxymuconate <-> 4-Oxalocrotonate in the cytosol. 4-oxalocrotonate tautomerase (EC 5.3.2.6), encoded by CCO23_RS03490.
- 2-Carboxy-2,5-dihydro-5-oxofuran-2-acetate + H+ -> 5-Oxo-4,5-dihydrofuran-2-acetate + CO2 in the cytosol. 4-carboxymuconolactone decarboxylase (EC 4.1.1.44), encoded by trpC.
Subsystem: Benzoate degradation

- 2-Oxoglutarate + H+ + NADH <-> 2-hydroxyglutarate + NAD+ in the cytosol. 2-hydroxyglutarate dehydrogenase (EC 1.1.99.2), encoded by serA.
Subsystem: Butanoate metabolism

- (Hydroxymethylphenyl)succinyl-CoA + NAD+ <-> Benzoylsuccinyl-CoA + H+ + NADH in the cytosol. (3S)-3-Hydroxyacyl-CoA:NAD+ oxidoreductase, encoded by WP_002792712.1.
- 4-Methylmuconolactone <-> 3-Methylmuconolactone in the cytosol. 4-Carboxymethyl-4-methylbut-2-en-1,4-olide methylmutase, encoded by WP_002784218.1.
Subsystem: Toluene degradation

- 4-hydroxybenzoate + H+ <-> CO2 + Phenol in the cytosol. 4 hydroxybenzoate carboxy lyase phenol forming, encoded by WP_002807477.1 or FOC43_RS02045 or CCO23_RS01170.
- Benzamide + H2O -> benzoate + Ammonium in the cytosol. Acylamide aminohydrolase (EC 3.5.1.4), encoded by CCO23_RS02870 or CCO23_RS01740.
Subsystem: Aminobenzoate degradation

- Apigenin 7-O-beta-D-glucoside + UDP-apiose <-> Apigenin 7-O-[beta-D-apiosyl-(1->2)-beta-D-glucoside] + H+ + UDP in the cytosol. UDP-apiose:apigenin 7-O-beta-D-glucoside 2-O-beta-D-apiofuranosyltransferase, encoded by CCO23_RS07590.
Subsystem: Plant polysaccharide degradation

- Acetyl-CoA + cortisol <-> CoA + Hydrocortisone acetate in the cytosol. Acetyl-CoA:cortisol O-acetyltransferase, encoded by cysE.
- 25(S)-trihydroxycoprostanoyl-CoA + NAD+ <-> 3a,7a-Dihydroxy-5b-24-oxocholestanoyl-CoA + H+ + NADH in the cytosol. 3alpha,7alpha,24-trihydroxy-5beta-cholestanoyl-CoA oxidoreductase (NAD), encoded by WP_002792712.1.
Subsystem: Steroid metabolism

- Adenine + 5-Phospho-alpha-D-ribose 1-diphosphate -> AMP + Diphosphate in the cytosol. Adenine Phosphoribosyltransferase (EC 2.4.2.7, 2.4.2.8), encoded by CCO23_RS07385 or apt.
- 5-Phospho-alpha-D-ribose 1-diphosphate + uracil -> Diphosphate + UMP in the cytosol. uracil phosphoribosyltransferase (EC 2.4.2.9), encoded by unknown gene and (CCO23_RS02655 or upp).
Subsystem: Nucleotide salvage pathway

- O-Acetyl-L-serine + trans-Zeatin <-> Acetate + H+ + Lupinate in the cytosol. O-Acetyl-L-serine acetate-lyase (adding N6-substituted adenine), encoded by WP_002781555.1.
Subsystem: Zeatin biosynthesis

- Benzamide [extracellular space] <-> Benzamide [periplasm]. Benzamide diffusion extracellular to periplasm, no gene assigned.
Subsystem: Transport, extracellular

- (3S)-Citryl-CoA <-> Acetyl-CoA + H+ + Oxaloacetate in the cytosol. (3S)-citryl-CoA oxaloacetate-lyase (acetyl-CoA-forming), encoded by CCO23_RS01560 or mltG.
Subsystem: C5-branched dibasic acid metabolism

- (R)-5-Diphosphomevalonate + ATP -> ADP + CO2 + Isopentenyl diphosphate + phosphate in the cytosol. Diphosphomevalonate Decarboxylase, Cytosol, encoded by WP_002783662.1.
- Farnesyl diphosphate <-> alpha-Farnesene + Diphosphate in the cytosol. (2E,6E)-farnesyl-diphosphate diphosphate-lyase(alpha-farnesene-forming), encoded by CCO23_RS00950 or WP_002807496.1.
Subsystem: Squalene and cholesterol synthesis

- CTP + D-Glucose 1-phosphate + H+ <-> CDPglucose + Diphosphate in the cytosol. Glucose-1-phosphate cytidylyltransferase (EC 2.7.7.33), encoded by CCO23_RS03220 or WP_002799453.1.
- 2 Sucrose <-> 1F-beta-D-Fructosylsucrose + D-glucose in the cytosol. Sucrose:sucrose 1F-beta-D-fructosyltransferase, encoded by FOC43_RS00735 or FOC43_RS06360 or CCO23_RS03620.
Subsystem: Starch and sucrose metabolism

- L-Glutamyl-tRNA(Glu) + H+ + NADPH -> L-Glutamate 1-semialdehyde + NADP+ + tRNA (Glu) in the cytosol. glutamyl-tRNA reductase (EC 1.2.1.70), encoded by WP_002776103.1 or CCO23_RS05255.
- ATP + L-glutamate + tRNA (Glu) -> AMP + L-Glutamyl-tRNA(Glu) + Diphosphate in the cytosol. Glutamyl-tRNA synthetase (EC 6.1.1.17), encoded by CCO23_RS02665.
Subsystem: tRNA Charging

- L-cysteate(1-) + H+ -> CO2 + Taurine in the cytosol. 3-Sulfoalanine Carboxy-Lyase (EC 4.1.1.15, 4.1.1.29), encoded by CCO23_RS00630 or speA.
- L-arginine + Taurine <-> Ornithine + Taurocyamine in the cytosol. L-arginine:taurine amidinotransferase, encoded by CCO23_RS03375 or FOC43_RS06105.
Subsystem: Taurine and hypotaurine metabolism

- Protein serine <-> [Protein]-D-serine in the cytosol. [Protein]-L-serine epimerase, encoded by CCO23_RS01040 or murI.
- ATP + Protein histidine -> ADP + H+ + Protein N-pros-phosphohistidine in the cytosol. ATP:protein-L-histidine N(pi)-phosphotransferase, encoded by FOC43_RS04170 or CCO23_RS05835.
Subsystem: Histone phosphorylation

- Methylitaconate <-> 2,3-Dimethylmaleate in the cytosol. Methylitaconate delta2-delta3-isomerase, encoded by FOC43_RS03075.
Subsystem: Nicotine degradation

- cis-2-Methyl-5-isopropylhexa-2,5-dienal + H2O + NAD+ <-> cis-2-Methyl-5-isopropylhexa-2,5-dienoic acid + 2 H+ + NADH in the cytosol. cis-2-Methyl-5-isopropylhexa-2,5-dienal dehydrogenase, encoded by FOC43_RS02545 or CCO23_RS01445.
- H2O + NAD+ + trans-2-Methyl-5-isopropylhexa-2,5-dienal <-> 2 H+ + NADH + trans-2-Methyl-5-isopropylhexa-2,5-dienoic acid in the cytosol. trans-2-Methyl-5-isopropylhexa-2,5-dienal dehydrogenase, encoded by FOC43_RS02545 or CCO23_RS01445.
Subsystem: Limonene and pinene degradation

- 2-Methylnaphthalene + Fumarate -> Naphthyl-2-methyl-succinic acid in the cytosol. Spore photoproduct lyase (EC 4.1.99.-), encoded by FOC43_RS01160.
Subsystem: Naphthalene degradation

- (Z)-Phenylacetaldehyde oxime <-> Benzyl cyanide + H2O in the cytosol. (Z)-phenylacetaldehyde-oxime hydro-lyase, encoded by FOC43_RS02950 or CCO23_RS07280.
Subsystem: Cyanoamino acid metabolism

- H2O + Diphosphate -> H+ + 2 phosphate in the cytosol. Inorganic Diphosphatase (EC 3.6.1.1), encoded by CCO23_RS05625 or ppa.
Subsystem: Oxidative phosphorylation

- H2O + Sedoheptulose 1,7-bisphosphate -> phosphate + Sedoheptulose 7-phosphate in the cytosol. Sedoheptulose 1,7-bisphosphate 1-phosphohydrolase, encoded by CCO23_RS04565.
Subsystem: Carbon fixation in photosynthetic organisms

- S-Adenosyl-L-methionine + Phospholipid olefinic fatty acid <-> S-Adenosyl-L-homocysteine + H+ + Phospholipid methylene fatty acid in the cytosol. S-Adenosyl-L-methionine:unsaturated-phospholipid methyltransferase, encoded by CCO23_RS03840.
Subsystem: Isoquinoline alkaloid biosynthesis

- ATP + H2O + Selenide -> AMP + phosphate + Selenophosphate in the cytosol. Selenophosphate Synthase (EC 2.7.9.3), encoded by CCO23_RS02400.
Subsystem: Selenoamino acid metabolism

- NAD+ + 5beta-cholestane-3alpha,7alpha,26-triol <-> H+ + NADH + 3alpha,7alpha-dihydroxy-5beta-cholestan-26-al in the cytosol. Alcohol Dehydrogenase Bile Acid Biosynthesis, encoded by WP_002788731.1 or CCO23_RS07125.
Subsystem: Bile acid synthesis